# Metabolic pathways - Candidatus Nitrohelix vancouverensis (part 2 of 4)
KEGG pathway nva01100
Organism: Candidatus Nitrohelix vancouverensis (Prokaryotes > Bacteria > Nitrospinota > Nitrohelix)
Genes are placed on KEGG's reference pathway by orthology. The organism may not use every step.
Only part of this genome's gene assignments is listed here.

[Phosphatidylethanolamine (PE) biosynthesis, PA => PS => PE (module M00093, complete in this genome)]
(2) CDP-diacylglycerol <=> Phosphatidylserine. CDP-diacylglycerol + L-Serine <=> CMP + Phosphatidylserine (R01800, EC 2.7.8.8). Catalysed by CDP-diacylglycerol---serine O-phosphatidyltransferase: pssA (G3M78_12365).
(3) Phosphatidylserine <=> Phosphatidylethanolamine. Phosphatidylserine <=> Phosphatidylethanolamine + CO2 (R02055, EC 4.1.1.65). Catalysed by phosphatidylserine decarboxylase: G3M78_12360.

[UDP-GlcA/GalA biosynthesis, UDP-Glc => UDP-GlcA => UDP-GalA (module M00999, complete in this genome)]
(1) UDP-glucose <=> UDP-glucuronate. UDP-glucose + H2O + 2 NAD+ <=> UDP-glucuronate + 2 NADH + 2 H+ (R00286, EC 1.1.1.22). Catalysed by UDPglucose 6-dehydrogenase: G3M78_07970, G3M78_10645.
(2) UDP-glucuronate <=> UDP-D-galacturonate (R01385, EC 5.1.3.6). Catalysed by UDP-glucuronate 4-epimerase: G3M78_04285.

[UDP-ManNAcA biosynthesis, UDP-GlcNAc => UDP-ManNAcA (module M01014, complete in this genome)]
(1) UDP-N-acetyl-alpha-D-glucosamine <=> UDP-N-acetyl-D-mannosamine (R00420, EC 5.1.3.14). Catalysed by UDP-N-acetylglucosamine 2-epimerase (non-hydrolysing): wecB (G3M78_07935).
(2) UDP-N-acetyl-D-mannosamine <=> UDP-N-acetyl-D-mannosaminouronate. UDP-N-acetyl-D-mannosamine + 2 NAD+ + H2O <=> UDP-N-acetyl-D-mannosaminouronate + 2 NADH + 2 H+ (R03317, EC 1.1.1.336). Catalysed by UDP-N-acetyl-D-mannosaminuronic acid dehydrogenase: wecC (G3M78_07930).

[Histidine biosynthesis, PRPP => histidine (module M00026, partly present)]
(1) 5-Phospho-alpha-D-ribose 1-diphosphate <=> 1-(5-Phospho-D-ribosyl)-ATP. 1-(5-Phospho-D-ribosyl)-ATP + Diphosphate <=> ATP + 5-Phospho-alpha-D-ribose 1-diphosphate (R01071, EC 2.4.2.17). Catalysed by ATP phosphoribosyltransferase: G3M78_03380.
(2) 1-(5-Phospho-D-ribosyl)-ATP <=> Phosphoribosyl-AMP. Reaction R04035.
(3) Phosphoribosyl-AMP <=> 5-(5-Phospho-D-ribosylaminoformimino)-1-(5-phosphoribosyl)-imidazole-4-carboxamide. Phosphoribosyl-AMP + H2O <=> 5-(5-Phospho-D-ribosylaminoformimino)-1-(5-phosphoribosyl)-imidazole-4-carboxamide (R04037, EC 3.5.4.19). Catalysed by phosphoribosyl-AMP cyclohydrolase: hisI (G3M78_03375).
(4) 5-(5-Phospho-D-ribosylaminoformimino)-1-(5-phosphoribosyl)-imidazole-4-carboxamide <=> N-(5'-Phospho-D-1'-ribulosylformimino)-5-amino-1-(5''-phospho-D-ribosyl)-4-imidazolecarboxamide (R04640, EC 5.3.1.16). Catalysed by phosphoribosylformimino-5-aminoimidazole carboxamide ribotide isomerase: hisA (G3M78_06670).
(5) N-(5'-Phospho-D-1'-ribulosylformimino)-5-amino-1-(5''-phospho-D-ribosyl)-4-imidazolecarboxamide <=> D-erythro-1-(Imidazol-4-yl)glycerol 3-phosphate. N-(5'-Phospho-D-1'-ribulosylformimino)-5-amino-1-(5''-phospho-D-ribosyl)-4-imidazolecarboxamide + L-Glutamine <=> D-erythro-1-(Imidazol-4-yl)glycerol 3-phosphate + 1-(5'-Phosphoribosyl)-5-amino-4-imidazolecarboxamide + L-Glutamate (R04558, EC 4.3.2.10). Catalysed by imidazole glycerol-phosphate synthase subunit HisF: hisF (G3M78_01000), hisF (G3M78_01075), hisF (G3M78_06675); imidazole glycerol-phosphate synthase subunit HisH: hisH (G3M78_00995), hisH (G3M78_01070), hisH (G3M78_14755).
(6) D-erythro-1-(Imidazol-4-yl)glycerol 3-phosphate <=> 3-(Imidazol-4-yl)-2-oxopropyl phosphate. D-erythro-1-(Imidazol-4-yl)glycerol 3-phosphate <=> 3-(Imidazol-4-yl)-2-oxopropyl phosphate + H2O (R03457, EC 4.2.1.19). Catalysed by imidazoleglycerol-phosphate dehydratase: hisB (G3M78_14760).
(7) 3-(Imidazol-4-yl)-2-oxopropyl phosphate <=> L-Histidinol phosphate. L-Histidinol phosphate + 2-Oxoglutarate <=> 3-(Imidazol-4-yl)-2-oxopropyl phosphate + L-Glutamate (R03243, EC 2.6.1.9). Catalysed by histidinol-phosphate aminotransferase: hisC (G3M78_10275).
(8) L-Histidinol phosphate <=> L-Histidinol. Reaction R03013.
(9) L-Histidinol <=> L-Histidinal. L-Histidinol + NAD+ <=> L-Histidinal + NADH + H+ (R03012, EC 1.1.1.23). Catalysed by histidinol dehydrogenase: hisD (G3M78_08520).
(10) L-Histidinal <=> L-Histidine. L-Histidinal + H2O + NAD+ <=> L-Histidine + NADH + H+ (R01163, EC 1.1.1.23). Catalysed by histidinol dehydrogenase: hisD.

[Citrate cycle (TCA cycle, Krebs cycle) (module M00009, partly present)]
(1) Acetyl-CoA + Oxaloacetate <=> Citrate. Reaction R00351.
(2) Citrate <=> Isocitrate. Reaction R01325 then R01900 or R01324.
(3) Isocitrate <=> 2-Oxoglutarate. Reaction R01899 (G3M78_06010), as in step 3 of module M00010. Then: Reaction R00268 (G3M78_06010), as in step 3 of module M00010. Alternatively: Reaction R00267 (G3M78_06010), as in step 3 of module M00010.
(4) 2-Oxoglutarate + Enzyme N6-(lipoyl)lysine => [Dihydrolipoyllysine-residue succinyltransferase] S-succinyldihydrolipoyllysine. Reaction R00621 then R03316 or R01700.
(5) [Dihydrolipoyllysine-residue succinyltransferase] S-succinyldihydrolipoyllysine => Succinyl-CoA + Enzyme N6-(dihydrolipoyl)lysine. Reaction R02570.
(6) Enzyme N6-(dihydrolipoyl)lysine <=> Enzyme N6-(lipoyl)lysine. Reaction R07618 (lpdA, G3M78_11995), as in step 4 of module M00307.
(7) Succinyl-CoA <=> Succinate. ATP + Succinate + CoA <=> ADP + Orthophosphate + Succinyl-CoA (R00405, EC 6.2.1.5). Catalysed by succinyl-CoA synthetase alpha subunit: sucD (G3M78_08880); succinyl-CoA synthetase beta subunit: sucC (G3M78_08885).
(8) Succinate <=> Fumarate. Quinone + Succinate <=> Hydroquinone + Fumarate (R02164, EC 1.3.5.1). Catalysed by succinate dehydrogenase flavoprotein subunit: sdhA (G3M78_15120); succinate dehydrogenase iron-sulfur subunit: sdhB (G3M78_08470), sdhB (G3M78_15125).
(9) Fumarate <=> (S)-Malate. (S)-Malate <=> Fumarate + H2O (R01082, EC 4.2.1.2). Catalysed by fumarate hydratase, class II: fumC (G3M78_03585).
(10) (S)-Malate <=> Oxaloacetate. (S)-Malate + NAD+ <=> Oxaloacetate + NADH + H+ (R00342, EC 1.1.1.37). Catalysed by malate dehydrogenase: mdh (G3M78_06015).

[Heme biosynthesis, plants and bacteria, glutamate => heme (module M00121, partly present)]
(1) L-Glutamate <=> L-Glutamyl-tRNA(Glu). tRNA(Glu) + L-Glutamate + ATP <=> L-Glutamyl-tRNA(Glu) + Diphosphate + AMP (R05578, EC 6.1.1.17). Catalysed by glutamyl-tRNA synthetase: gltX (G3M78_14005).
(2) L-Glutamyl-tRNA(Glu) <=> (S)-4-Amino-5-oxopentanoate. Reaction R04109.
(3) (S)-4-Amino-5-oxopentanoate <=> 5-Aminolevulinate. 5-Aminolevulinate <=> (S)-4-Amino-5-oxopentanoate (R02272, EC 5.4.3.8). Catalysed by glutamate-1-semialdehyde 2,1-aminomutase: hemL (G3M78_10615).
(4) 5-Aminolevulinate <=> Porphobilinogen. 2 5-Aminolevulinate <=> Porphobilinogen + 2 H2O (R00036, EC 4.2.1.24). Catalysed by porphobilinogen synthase: hemB (G3M78_09245).
(5) Porphobilinogen <=> Hydroxymethylbilane. 4 Porphobilinogen + H2O <=> Hydroxymethylbilane + 4 Ammonia (R00084, EC 2.5.1.61). Catalysed by hydroxymethylbilane synthase: hemC (G3M78_11155).
(6) Hydroxymethylbilane <=> Uroporphyrinogen III. Hydroxymethylbilane <=> Uroporphyrinogen III + H2O (R03165, EC 4.2.1.75). Catalysed by uroporphyrinogen III methyltransferase / synthase: cobA (G3M78_06200).
(7) Uroporphyrinogen III <=> Coproporphyrinogen III. Uroporphyrinogen III <=> Coproporphyrinogen III + 4 CO2 (R03197, EC 4.1.1.37). Catalysed by uroporphyrinogen decarboxylase: hemE (G3M78_01230).
(8) Coproporphyrinogen III <=> Protoporphyrinogen IX. Reaction R03220 or R06895.
(9) Protoporphyrinogen IX <=> Protoporphyrin. Protoporphyrinogen IX + 3 Oxygen <=> Protoporphyrin + 3 Hydrogen peroxide (R03222, EC 1.3.3.4). Catalysed by protoporphyrinogen/coproporphyrinogen III oxidase: hemG (G3M78_04315).
(10) Protoporphyrin <=> Heme. Protoporphyrin + Fe2+ <=> Heme + 2 H+ (R00310, EC 4.98.1.1). Catalysed by protoporphyrin/coproporphyrin ferrochelatase: hemH (G3M78_01225).

[De novo purine biosynthesis, PRPP + glutamine => IMP (module M00048, partly present)]
(1) 5-Phospho-alpha-D-ribose 1-diphosphate + L-Glutamine <=> 5-Phosphoribosylamine. Reaction R01072.
(2) 5-Phosphoribosylamine <=> 5'-Phosphoribosylglycinamide. ATP + 5-Phosphoribosylamine + Glycine <=> ADP + Orthophosphate + 5'-Phosphoribosylglycinamide (R04144, EC 6.3.4.13). Catalysed by phosphoribosylamine---glycine ligase: purD (G3M78_05120).
(3) 5'-Phosphoribosylglycinamide <=> 5'-Phosphoribosyl-N-formylglycinamide. 10-Formyltetrahydrofolate + 5'-Phosphoribosylglycinamide <=> Tetrahydrofolate + 5'-Phosphoribosyl-N-formylglycinamide (R04325, EC 2.1.2.2). Catalysed by phosphoribosylglycinamide formyltransferase 1: G3M78_13625.
(4) 5'-Phosphoribosyl-N-formylglycinamide <=> 2-(Formamido)-N1-(5'-phosphoribosyl)acetamidine. ATP + 5'-Phosphoribosyl-N-formylglycinamide + L-Glutamine + H2O <=> ADP + Orthophosphate + 2-(Formamido)-N1-(5'-phosphoribosyl)acetamidine + L-Glutamate (R04463, EC 6.3.5.3). Catalysed by phosphoribosylformylglycinamidine synthase subunit PurS: purS (G3M78_04905); phosphoribosylformylglycinamidine synthase subunit PurQ / glutaminase: purQ (G3M78_04910); phosphoribosylformylglycinamidine synthase subunit PurL: purL (G3M78_04915).
(5) 2-(Formamido)-N1-(5'-phosphoribosyl)acetamidine <=> Aminoimidazole ribotide. ATP + 2-(Formamido)-N1-(5'-phosphoribosyl)acetamidine <=> ADP + Orthophosphate + Aminoimidazole ribotide (R04208, EC 6.3.3.1). Catalysed by phosphoribosylformylglycinamidine cyclo-ligase: purM (G3M78_05110).
(6) Aminoimidazole ribotide <=> 5-Carboxyamino-1-(5-phospho-D-ribosyl)imidazole. Reaction R07404.
(7) 5-Carboxyamino-1-(5-phospho-D-ribosyl)imidazole <=> 1-(5-Phospho-D-ribosyl)-5-amino-4-imidazolecarboxylate (R07405, EC 5.4.99.18). Catalysed by 5-(carboxyamino)imidazole ribonucleotide mutase: purE (G3M78_08650).
(8) 1-(5-Phospho-D-ribosyl)-5-amino-4-imidazolecarboxylate <=> 1-(5'-Phosphoribosyl)-5-amino-4-(N-succinocarboxamide)-imidazole. Reaction R04591.
(9) 1-(5'-Phosphoribosyl)-5-amino-4-(N-succinocarboxamide)-imidazole <=> 1-(5'-Phosphoribosyl)-5-amino-4-imidazolecarboxamide. Reaction R04559.
(10) 1-(5'-Phosphoribosyl)-5-amino-4-imidazolecarboxamide <=> 1-(5'-Phosphoribosyl)-5-formamido-4-imidazolecarboxamide. 10-Formyltetrahydrofolate + 1-(5'-Phosphoribosyl)-5-amino-4-imidazolecarboxamide <=> Tetrahydrofolate + 1-(5'-Phosphoribosyl)-5-formamido-4-imidazolecarboxamide (R04560, EC 2.1.2.3). Catalysed by phosphoribosylaminoimidazolecarboxamide formyltransferase / IMP cyclohydrolase: purH (G3M78_04830).
(11) 1-(5'-Phosphoribosyl)-5-formamido-4-imidazolecarboxamide <=> IMP. IMP + H2O <=> 1-(5'-Phosphoribosyl)-5-formamido-4-imidazolecarboxamide (R01127, EC 3.5.4.10). Catalysed by phosphoribosylaminoimidazolecarboxamide formyltransferase / IMP cyclohydrolase: purH.

[Heme biosynthesis, bacteria, glutamyl-tRNA => coproporphyrin III => heme (module M00926, partly present)]
(1) L-Glutamyl-tRNA(Glu) <=> (S)-4-Amino-5-oxopentanoate. Reaction R04109.
(2) (S)-4-Amino-5-oxopentanoate <=> 5-Aminolevulinate. Reaction R02272 (hemL), as in step 3 of module M00121.
(3) 5-Aminolevulinate <=> Porphobilinogen. Reaction R00036 (hemB), as in step 4 of module M00121.
(4) Porphobilinogen <=> Hydroxymethylbilane. Reaction R00084 (hemC), as in step 5 of module M00121.
(5) Hydroxymethylbilane <=> Uroporphyrinogen III. Reaction R03165 (cobA), as in step 6 of module M00121.
(6) Uroporphyrinogen III <=> Coproporphyrinogen III. Reaction R03197 (hemE), as in step 7 of module M00121.
(7) Coproporphyrinogen III <=> Coproporphyrin III. Coproporphyrinogen III + 3 Oxygen <=> Coproporphyrin III + 3 Hydrogen peroxide (R04178, EC 1.3.3.15). Catalysed by protoporphyrinogen/coproporphyrinogen III oxidase: hemG.
(8) Coproporphyrin III <=> Fe-coproporphyrin III. Fe-coproporphyrin III + 2 H+ <=> Coproporphyrin III + Fe2+ (R11329, EC 4.99.1.9). Catalysed by protoporphyrin/coproporphyrin ferrochelatase: hemH.
(9) Fe-coproporphyrin III <=> Heme. Reaction R11522.

[Thiamine biosynthesis, prokaryotes, AIR (+ DXP/glycine) => TMP/TPP (module M00895, partly present)]
(1) Sulfur-carrier protein <=> Adenylyl-[sulfur-carrier protein]. Reaction R07459.
(2) Adenylyl-[sulfur-carrier protein] <=> Thiocarboxy-[sulfur-carrier protein]. [Enzyme]-S-sulfanylcysteine + Adenylyl-[sulfur-carrier protein] + Reduced acceptor <=> AMP + Thiocarboxy-[sulfur-carrier protein] + [Enzyme]-cysteine + Acceptor (R07461, EC 2.8.1.4). Catalysed by tRNA uracil 4-sulfurtransferase: thiI (G3M78_09485).
(3) New starting compound: Glycine <=> Iminoglycine. Glycine + Oxygen <=> Iminoglycine + Hydrogen peroxide (R07463, EC 1.4.3.19). Catalysed by glycine oxidase: G3M78_13355.
(4) 1-Deoxy-D-xylulose 5-phosphate + Iminoglycine + Thiocarboxy-[sulfur-carrier protein] <=> 2-[(2R,5Z)-2-Carboxy-4-methylthiazol-5(2H)-ylidene]ethyl phosphate. 1-Deoxy-D-xylulose 5-phosphate + Iminoglycine + Thiocarboxy-[sulfur-carrier protein] <=> 2-[(2R,5Z)-2-Carboxy-4-methylthiazol-5(2H)-ylidene]ethyl phosphate + Sulfur-carrier protein + 2 H2O (R10247, EC 2.8.1.10). Catalysed by thiazole synthase: G3M78_00615.
(5) 2-[(2R,5Z)-2-Carboxy-4-methylthiazol-5(2H)-ylidene]ethyl phosphate <=> 2-(2-Carboxy-4-methylthiazol-5-yl)ethyl phosphate. Reaction R09977.
(6) New starting compound: Aminoimidazole ribotide <=> 4-Amino-2-methyl-5-(phosphooxymethyl)pyrimidine. Aminoimidazole ribotide + S-Adenosyl-L-methionine <=> 4-Amino-2-methyl-5-(phosphooxymethyl)pyrimidine + 5'-Deoxyadenosine + L-Methionine + Formate + CO (R03472, EC 4.1.99.17). Catalysed by phosphomethylpyrimidine synthase: thiC (G3M78_00625).
(7) 4-Amino-2-methyl-5-(phosphooxymethyl)pyrimidine <=> 4-Amino-5-hydroxymethyl-2-methylpyrimidine diphosphate. ATP + 4-Amino-2-methyl-5-(phosphooxymethyl)pyrimidine <=> ADP + 4-Amino-5-hydroxymethyl-2-methylpyrimidine diphosphate (R04509, EC 2.7.4.7). Catalysed by hydroxymethylpyrimidine kinase / phosphomethylpyrimidine kinase / thiamine-phosphate diphosphorylase: thiD (G3M78_13560).
(8) 4-Amino-5-hydroxymethyl-2-methylpyrimidine diphosphate + 2-(2-Carboxy-4-methylthiazol-5-yl)ethyl phosphate <=> Thiamin monophosphate. 4-Amino-5-hydroxymethyl-2-methylpyrimidine diphosphate + 2-(2-Carboxy-4-methylthiazol-5-yl)ethyl phosphate <=> Thiamin monophosphate + Diphosphate + CO2 (R10712, EC 2.5.1.3). Catalysed by thiamine-phosphate pyrophosphorylase: G3M78_00620; hydroxymethylpyrimidine kinase / phosphomethylpyrimidine kinase / thiamine-phosphate diphosphorylase: thiD.
(9) Thiamin monophosphate <=> Thiamin diphosphate. ATP + Thiamin monophosphate <=> ADP + Thiamin diphosphate (R00617, EC 2.7.4.16). Catalysed by thiamine-monophosphate kinase: thiL (G3M78_12440).

[C5 isoprenoid biosynthesis, non-mevalonate pathway (module M00096, partly present)]
(1) D-Glyceraldehyde 3-phosphate + Pyruvate <=> 1-Deoxy-D-xylulose 5-phosphate. Pyruvate + D-Glyceraldehyde 3-phosphate <=> 1-Deoxy-D-xylulose 5-phosphate + CO2 (R05636, EC 2.2.1.7). Catalysed by 1-deoxy-D-xylulose-5-phosphate synthase: dxs (G3M78_14765).
(2) 1-Deoxy-D-xylulose 5-phosphate <=> 2-C-Methyl-D-erythritol 4-phosphate. Reaction R05688.
(3) 2-C-Methyl-D-erythritol 4-phosphate <=> 4-(Cytidine 5'-diphospho)-2-C-methyl-D-erythritol. 2-C-Methyl-D-erythritol 4-phosphate + CTP <=> 4-(Cytidine 5'-diphospho)-2-C-methyl-D-erythritol + Diphosphate (R05633, EC 2.7.7.60). Catalysed by 2-C-methyl-D-erythritol 4-phosphate cytidylyltransferase: ispD (G3M78_00405).
(4) 4-(Cytidine 5'-diphospho)-2-C-methyl-D-erythritol <=> 2-Phospho-4-(cytidine 5'-diphospho)-2-C-methyl-D-erythritol. 4-(Cytidine 5'-diphospho)-2-C-methyl-D-erythritol + ATP <=> 2-Phospho-4-(cytidine 5'-diphospho)-2-C-methyl-D-erythritol + ADP (R05634, EC 2.7.1.148). Catalysed by 4-diphosphocytidyl-2-C-methyl-D-erythritol kinase: ispE (G3M78_03225).
(5) 2-Phospho-4-(cytidine 5'-diphospho)-2-C-methyl-D-erythritol <=> 2-C-Methyl-D-erythritol 2,4-cyclodiphosphate. Reaction R05637.
(6) 2-C-Methyl-D-erythritol 2,4-cyclodiphosphate <=> 1-Hydroxy-2-methyl-2-butenyl 4-diphosphate. 2-C-Methyl-D-erythritol 2,4-cyclodiphosphate + 2 Reduced ferredoxin <=> 1-Hydroxy-2-methyl-2-butenyl 4-diphosphate + H2O + 2 Oxidized ferredoxin (R08689, EC 1.17.7.1). Catalysed by (E)-4-hydroxy-3-methylbut-2-enyl-diphosphate synthase: ispG (G3M78_11420). Alternatively: 1-Hydroxy-2-methyl-2-butenyl 4-diphosphate + H2O + Oxidized flavodoxin <=> 2-C-Methyl-D-erythritol 2,4-cyclodiphosphate + Reduced flavodoxin (R10859, EC 1.17.7.3). Catalysed by (E)-4-hydroxy-3-methylbut-2-enyl-diphosphate synthase: ispG.
(7) 1-Hydroxy-2-methyl-2-butenyl 4-diphosphate <=> Isopentenyl diphosphate. 1-Hydroxy-2-methyl-2-butenyl 4-diphosphate + 2 Reduced ferredoxin + 2 H+ <=> Isopentenyl diphosphate + 2 Oxidized ferredoxin + H2O (R05884, EC 1.17.7.4). Catalysed by 4-hydroxy-3-methylbut-2-en-1-yl diphosphate reductase: ispH (G3M78_15130).
(8) Isopentenyl diphosphate <=> Dimethylallyl diphosphate. Reaction R01123.

[UDP-MurNAc biosynthesis, Fru-6P => UDP-MurNAc (module M00995, partly present)]
(1) D-Fructose 6-phosphate <=> D-Glucosamine 6-phosphate. Reaction R00768 (glmS), as in step 1 of module M00909.
(2) D-Glucosamine 6-phosphate <=> alpha-D-Glucosamine 1-phosphate. Reaction R02060.
(3) alpha-D-Glucosamine 1-phosphate <=> N-Acetyl-alpha-D-glucosamine 1-phosphate. Reaction R05332 (G3M78_05005, G3M78_13575, G3M78_13570), as in step 3 of module M00909.
(4) N-Acetyl-alpha-D-glucosamine 1-phosphate <=> UDP-N-acetyl-alpha-D-glucosamine. Reaction R00416 (G3M78_05005, G3M78_13575, G3M78_13570), as in step 4 of module M00909.
(5) UDP-N-acetyl-alpha-D-glucosamine <=> UDP-N-acetyl-3-(1-carboxyvinyl)-D-glucosamine. Phosphoenolpyruvate + UDP-N-acetyl-alpha-D-glucosamine <=> UDP-N-acetyl-3-(1-carboxyvinyl)-D-glucosamine + Orthophosphate (R00660, EC 2.5.1.7). Catalysed by UDP-N-acetylglucosamine 1-carboxyvinyltransferase: murA (G3M78_05365).
(6) UDP-N-acetyl-3-(1-carboxyvinyl)-D-glucosamine <=> UDP-N-acetylmuramate. UDP-N-acetylmuramate + NAD+ <=> UDP-N-acetyl-3-(1-carboxyvinyl)-D-glucosamine + NADH + H+ (R03191, EC 1.3.1.98). Catalysed by UDP-N-acetylmuramate dehydrogenase: murB (G3M78_14620). Alternatively: UDP-N-acetylmuramate + NADP+ <=> UDP-N-acetyl-3-(1-carboxyvinyl)-D-glucosamine + NADPH + H+ (R03192, EC 1.3.1.98). Catalysed by UDP-N-acetylmuramate dehydrogenase: murB.

[KDO2-lipid A biosynthesis, Raetz pathway, LpxL-LpxM type (module M00060, partly present)]
(1) UDP-N-acetyl-alpha-D-glucosamine <=> UDP-3-O-(3-hydroxytetradecanoyl)-N-acetylglucosamine. (3R)-3-Hydroxytetradecanoyl-[acyl-carrier protein] + UDP-N-acetyl-alpha-D-glucosamine <=> Acyl-carrier protein + UDP-3-O-(3-hydroxytetradecanoyl)-N-acetylglucosamine (R04567, EC 2.3.1.129). Catalysed by UDP-N-acetylglucosamine acyltransferase: lpxA (G3M78_00340).
(2) UDP-3-O-(3-hydroxytetradecanoyl)-N-acetylglucosamine <=> UDP-3-O-(3-hydroxytetradecanoyl)-D-glucosamine. Reaction R04587.
(3) UDP-3-O-(3-hydroxytetradecanoyl)-D-glucosamine <=> UDP-2,3-bis(3-hydroxytetradecanoyl)glucosamine. UDP-3-O-(3-hydroxytetradecanoyl)-D-glucosamine + (3R)-3-Hydroxytetradecanoyl-[acyl-carrier protein] <=> UDP-2,3-bis(3-hydroxytetradecanoyl)glucosamine + Acyl-carrier protein (R04550, EC 2.3.1.191). Catalysed by UDP-3-O-[3-hydroxymyristoyl] glucosamine N-acyltransferase: lpxD (G3M78_15020).
(4) UDP-2,3-bis(3-hydroxytetradecanoyl)glucosamine <=> Lipid X. Reaction R04549.
(5) UDP-2,3-bis(3-hydroxytetradecanoyl)glucosamine + Lipid X <=> Lipid A disaccharide. UDP-2,3-bis(3-hydroxytetradecanoyl)glucosamine + Lipid X <=> UDP + Lipid A disaccharide (R04606, EC 2.4.1.182). Catalysed by lipid-A-disaccharide synthase: lpxB (G3M78_00325).
(6) Lipid A disaccharide <=> 2,3,2'3'-Tetrakis(3-hydroxytetradecanoyl)-D-glucosaminyl-1,6-beta-D-glucosamine 1,4'-bisphosphate. ATP + Lipid A disaccharide <=> ADP + 2,3,2'3'-Tetrakis(3-hydroxytetradecanoyl)-D-glucosaminyl-1,6-beta-D-glucosamine 1,4'-bisphosphate (R04657, EC 2.7.1.130). Catalysed by tetraacyldisaccharide 4'-kinase: lpxK (G3M78_02260).
(7) 2,3,2'3'-Tetrakis(3-hydroxytetradecanoyl)-D-glucosaminyl-1,6-beta-D-glucosamine 1,4'-bisphosphate <=> 3-Deoxy-D-manno-octulosonyl-lipid IV(A). Reaction R04658.
(8) 3-Deoxy-D-manno-octulosonyl-lipid IV(A) <=> KDO2-lipid IVA. Reaction R05074.
(9) KDO2-lipid IVA <=> Lauroyl-KDO2-lipid IV(A). Dodecanoyl-[acyl-carrier protein] + KDO2-lipid IVA <=> Lauroyl-KDO2-lipid IV(A) + Acyl-carrier protein (R05146, EC 2.3.1.241). Catalysed by Kdo2-lipid IVA lauroyltransferase/acyltransferase: G3M78_08635.
(10) Lauroyl-KDO2-lipid IV(A) <=> KDO2-lipid A. Reaction R05075.

[Cobalamin biosynthesis, cobyrinate a,c-diamide => cobalamin (module M00122, partly present)]
(1) Cob(II)yrinate a,c diamide <=> Adenosyl cobyrinate a,c diamide. Reaction R12184.
(2) Adenosyl cobyrinate a,c diamide <=> Adenosyl cobyrinate hexaamide. Reaction R05225.
(3) Adenosyl cobyrinate hexaamide <=> Adenosyl cobinamide. ATP + Adenosyl cobyrinate hexaamide + (R)-1-Aminopropan-2-ol <=> ADP + Orthophosphate + Adenosyl cobinamide (R07302, EC 6.3.1.10). Catalysed by adenosylcobinamide-phosphate synthase: cobD (G3M78_14690).
(4) Adenosyl cobinamide <=> Adenosyl cobinamide phosphate. Reaction R05221 or R06558.
* Alternative to steps 3-4: Adenosyl cobyrinate hexaamide <=> Adenosyl cobinamide phosphate. Adenosyl cobyrinate hexaamide + D-1-Aminopropan-2-ol O-phosphate + ATP <=> Adenosyl cobinamide phosphate + ADP + Orthophosphate (R06529, EC 6.3.1.10). Catalysed by adenosylcobinamide-phosphate synthase: cobD.
(5) Adenosyl cobinamide phosphate <=> Adenosine-GDP-cobinamide. Reaction R05222.
(6) New starting compound: Dimethylbenzimidazole <=> N1-(5-Phospho-alpha-D-ribosyl)-5,6-dimethylbenzimidazole. Nicotinate D-ribonucleotide + Dimethylbenzimidazole <=> Nicotinate + N1-(5-Phospho-alpha-D-ribosyl)-5,6-dimethylbenzimidazole + H+ (R04148, EC 2.4.2.21). Catalysed by nicotinate-nucleotide--dimethylbenzimidazole phosphoribosyltransferase: cobT (G3M78_09500).
(7) N1-(5-Phospho-alpha-D-ribosyl)-5,6-dimethylbenzimidazole <=> alpha-Ribazole. N1-(5-Phospho-alpha-D-ribosyl)-5,6-dimethylbenzimidazole + H2O <=> alpha-Ribazole + Orthophosphate (R04594, EC 3.1.3.73). Catalysed by alpha-ribazole phosphatase: cobC (G3M78_14045).
(8) Adenosine-GDP-cobinamide + alpha-Ribazole <=> Cobamide coenzyme. Cobamide coenzyme + GMP <=> Adenosine-GDP-cobinamide + alpha-Ribazole (R05223, EC 2.7.8.26). Catalysed by adenosylcobinamide-GDP ribazoletransferase: cobS (G3M78_09530).

[Deoxyribonucleotide biosynthesis, ADP/GDP/CDP/UDP => dATP/dGTP/dCTP/dUTP (module M00053, partly present)]
(1) ADP <=> dADP. Reaction R02017.
(2) dADP <=> dATP. ATP + dADP <=> ADP + dATP (R01137, EC 2.7.4.6). Catalysed by nucleoside-diphosphate kinase: ndk.
(3) New starting compound: GDP <=> dGDP. Reaction R02019.
(4) dGDP <=> dGTP. ATP + dGDP <=> ADP + dGTP (R01857, EC 2.7.4.6). Catalysed by nucleoside-diphosphate kinase: ndk.
(5) New starting compound: CDP <=> dCDP. Reaction R02024.
(6) dCDP <=> dCTP. ATP + dCDP <=> ADP + dCTP (R02326, EC 2.7.4.6). Catalysed by nucleoside-diphosphate kinase: ndk.
(7) New starting compound: UDP <=> dUDP. Reaction R02018.
(8) dUDP <=> dUTP. ATP + dUDP <=> ADP + dUTP (R02331, EC 2.7.4.6). Catalysed by nucleoside-diphosphate kinase: ndk.

[NAD biosynthesis, aspartate => quinolinate => NAD (module M00115, partly present)]
(1) L-Aspartate <=> Iminoaspartate. L-Aspartate + Oxygen <=> Iminoaspartate + Hydrogen peroxide (R00481, EC 1.4.3.16). Catalysed by L-aspartate oxidase: nadB (G3M78_05910).
(2) Iminoaspartate <=> Quinolinate. Quinolinate + 2 H2O + Orthophosphate <=> Iminoaspartate + Glycerone phosphate (R04292, EC 2.5.1.72). Catalysed by quinolinate synthase: nadA (G3M78_03060).
(3) Quinolinate <=> Nicotinate D-ribonucleotide. Nicotinate D-ribonucleotide + Diphosphate + CO2 <=> Quinolinate + 5-Phospho-alpha-D-ribose 1-diphosphate (R03348, EC 2.4.2.19). Catalysed by nicotinate-nucleotide pyrophosphorylase (carboxylating): nadC (G3M78_11135).
(4) Nicotinate D-ribonucleotide <=> Deamino-NAD+. ATP + Nicotinate D-ribonucleotide <=> Diphosphate + Deamino-NAD+ (R03005, EC 2.7.7.18). Catalysed by nicotinate-nucleotide adenylyltransferase: nadD (G3M78_03410).
(5) Deamino-NAD+ <=> NAD+. Reaction R00189 or R00257.

[Threonine biosynthesis, aspartate => homoserine => threonine (module M00018, partly present)]
(1) L-Aspartate <=> 4-Phospho-L-aspartate. Reaction R00480.
(2) 4-Phospho-L-aspartate <=> L-Aspartate 4-semialdehyde. Reaction R02291.
(3) L-Aspartate 4-semialdehyde <=> L-Homoserine. L-Homoserine + NAD+ <=> L-Aspartate 4-semialdehyde + NADH + H+ (R01773, EC 1.1.1.3). Catalysed by homoserine dehydrogenase: G3M78_09860. Alternatively: L-Homoserine + NADP+ <=> L-Aspartate 4-semialdehyde + NADPH + H+ (R01775, EC 1.1.1.3). Catalysed by homoserine dehydrogenase: G3M78_09860.
(4) L-Homoserine <=> O-Phospho-L-homoserine. ATP + L-Homoserine <=> ADP + O-Phospho-L-homoserine (R01771, EC 2.7.1.39). Catalysed by phosphoserine / homoserine phosphotransferase: thrH (G3M78_11365).
(5) O-Phospho-L-homoserine <=> L-Threonine. O-Phospho-L-homoserine + H2O <=> L-Threonine + Orthophosphate (R01466, EC 4.2.3.1). Catalysed by threonine synthase: thrC (G3M78_09865).

[Pyrimidine deoxyribonucleotide biosynthesis, UDP => dTTP (module M00938, partly present)]
(1) UDP <=> dUDP. Reaction R02018.
(2) dUDP <=> dUTP. Reaction R02331 (ndk), as in step 8 of module M00053.
(3) dUTP <=> dUMP. dUTP + H2O <=> dUMP + Diphosphate (R02100, EC 3.6.1.23). Catalysed by dUTP diphosphatase: dut (G3M78_06760).
(4) dUMP <=> dTMP. Reaction R02101 or R06613.
(5) dTMP <=> dTDP. ATP + dTMP <=> ADP + dTDP (R02094, EC 2.7.4.9). Catalysed by dTMP kinase: tmk (G3M78_09470).
(6) dTDP <=> dTTP. ATP + dTDP <=> ADP + dTTP (R02093, EC 2.7.4.6). Catalysed by nucleoside-diphosphate kinase: ndk.

[Adenine ribonucleotide degradation, AMP => Urate (module M00958, partly present)]
(1) AMP <=> IMP. Reaction R00181.
(2) IMP <=> Inosine. IMP + H2O <=> Inosine + Orthophosphate (R01126, EC 3.1.3.5). Catalysed by 5'/3'-nucleotidase: surE (G3M78_13695).
(3) From the substrate of step 1: AMP <=> Adenosine. AMP + H2O <=> Adenosine + Orthophosphate (R00183, EC 3.1.3.5). Catalysed by 5'/3'-nucleotidase: surE.
(4) Adenosine <=> Inosine. Adenosine + H2O <=> Inosine + Ammonia (R01560, EC 3.5.4.4). Catalysed by purine-nucleoside/S-methyl-5'-thioadenosine phosphorylase / adenosine deaminase: pgeF (G3M78_04815).
(5) Inosine <=> Hypoxanthine. Inosine + Orthophosphate <=> Hypoxanthine + alpha-D-Ribose 1-phosphate (R01863, EC 2.4.2.1). Catalysed by purine-nucleoside/S-methyl-5'-thioadenosine phosphorylase / adenosine deaminase: pgeF.
(6) Hypoxanthine <=> Xanthine. Reaction R01768 or R01769.
(7) Xanthine <=> Urate. Reaction R02103 or R02107.

[C10-C20 isoprenoid biosynthesis, bacteria (module M00364, partly present)]
(1) Dimethylallyl diphosphate + Isopentenyl diphosphate <=> Geranyl diphosphate. Dimethylallyl diphosphate + Isopentenyl diphosphate <=> Diphosphate + Geranyl diphosphate (R01658, EC 2.5.1.1). Catalysed by geranylgeranyl diphosphate synthase, type II: G3M78_14770.
